beta-Alanine metabolism in Acinetobacter baumannii strain 470.2668
Subsystem of iCN718 strain model 470.2668, a genome-scale metabolic model of Acinetobacter baumannii strain 470.2668. It holds 5 reactions and 7 genes.

reaction | equation | compartment | EC | gene rule | PMID
BAMPPALDOX: Beta-Aminopropion aldehyde NAD+ oxidoreductase | Beta-Aminopropion aldehyde + H2O + NAD+ → Beta-Alanine + 2 H+ + NADH | cytosol | - | ABAYE1028 or ABAYE1460 or ABAYE2333 or ABAYE2837 | -
APATr: B alanine pyruvate aminotransferase | Beta-Alanine + Pyruvate ⇌ L-Alanine + Malonate semialdehyde | cytosol | 2.6.1.18 | ABAYE1295 | -
ALAB | 2-Oxoglutarate + Beta-Alanine ⇌ L-Glutamate + All-trans-Octaprenyl diphosphate | cytosol | - | - | -
ASP1DC: Aspartate 1-decarboxylase | L-Aspartate + H+ → Beta-Alanine + CO2 | cytosol | 4.1.1.11, 4.1.1.15 | ABAYE2984 | -
CAO | 1 3 Diaminopropane + O2 ⇌ 3 Aminopropanal + Hydrogen peroxide + Ammonium | cytosol | - | tynA [ABAYE1710] | -

Genes: ABAYE1028, ABAYE1460, ABAYE2333, ABAYE2837, ABAYE1295, ABAYE2984, tynA